Fatty acid biosynthesis in Yarrowia lipolytica
Subsystem of Genome-scale model of Yarrowia lipolytica W29 (yhong075-sketch/iyali26_gem), a genome-scale metabolic model of Yarrowia lipolytica. It holds 17 reactions and 9 genes.

1. acetyl-Coa carboxylase (R87), EC 6.4.1.2
   ATP + acetyl-CoA + bicarbonate + H+_p+1 → phosphate + ADP + malonyl-CoA  (mitochondria)
   Genes: YALI1_C15991g [YALI1C15991g]

2. malonyl-CoA-ACP transacylase (R539), EC 2.3.1.39
   ACP1 + malonyl-CoA ⇌ CoA + carboxyacetyl-ACP  (mitochondria)
   Genes: YALI1_E22262g [YALI1E22262g]

3. B-ketoacyl-ACP synthase (acetoacetyl-ACP) (R1394)
   H+_p+1 + acetyl-ACP + carboxyacetyl-ACP → CO2 + ACP1 + acetoacetyl-ACP  (mitochondria)
   Genes: YALI1_F38317g [YALI1F38317g] and YALI1_D18037g [YALI1D18037g]

4. 3-oxoacyl-ACP reductase (3-hydroxybutanoyl-ACP) (R1397)
   H+_p+1 + NADPH + acetoacetyl-ACP → NADP(+)_C21H28N7O17P3 + 3-hydroxybutanoyl-ACP  (mitochondria)
   Genes: YALI1_F37498g [YALI1F37498g]

5. 3-hydroxyacyl-thioester dehydratase (trans-but-2-enoyl-ACP) (R1400)
   3-hydroxybutanoyl-ACP ⇌ H2O + trans-but-2-enoyl-ACP  (mitochondria)
   Genes: COBRAProtein75 [YALI1A20089g]

6. enoyl-ACP reductase (butanoyl-ACP) (R1403), EC 1.3.1.104
   H+_p+1 + NADPH + trans-but-2-enoyl-ACP → NADP(+)_C21H28N7O17P3 + butanoyl-ACP  (mitochondria)
   Genes: COBRAProtein76 [YALI1C26939g]

7. B-ketoacyl-ACP synthase (3-oxo-hexanoyl-ACP) (R1395)
   H+_p+1 + carboxyacetyl-ACP + butanoyl-ACP → CO2 + ACP1 + 3-oxo-hexanoyl-ACP  (mitochondria)
   Genes: YALI1_F38317g [YALI1F38317g] and YALI1_D18037g [YALI1D18037g]

8. 3-oxoacyl-ACP reductase (3-hydroxyhexanoyl-ACP) (R1398)
   H+_p+1 + NADPH + 3-oxo-hexanoyl-ACP → NADP(+)_C21H28N7O17P3 + 3-hydroxyhexanoyl-ACP  (mitochondria)
   Genes: YALI1_F37498g [YALI1F37498g]

9. 3-hydroxyacyl-thioester dehydratase (trans-hex-2-enoyl-ACP) (R1401)
   3-hydroxyhexanoyl-ACP ⇌ H2O + trans-hex-2-enoyl-ACP  (mitochondria)
   Genes: COBRAProtein75 [YALI1A20089g]

10. enoyl-ACP reductase (hexanoyl-ACP) (R1404), EC 1.3.1.104
   H+_p+1 + NADPH + trans-hex-2-enoyl-ACP → NADP(+)_C21H28N7O17P3 + hexanoyl-ACP  (mitochondria)
   Genes: COBRAProtein76 [YALI1C26939g]

11. B-ketoacyl-ACP synthase (3-oxo-octanoyl-ACP) (R1396)
   H+_p+1 + carboxyacetyl-ACP + hexanoyl-ACP → CO2 + ACP1 + 3-oxo-octanoyl-ACP  (mitochondria)
   Genes: YALI1_F38317g [YALI1F38317g] and YALI1_D18037g [YALI1D18037g]

12. 3-oxoacyl-ACP reductase (3-hydroxyoctanoyl-ACP) (R1399)
   H+_p+1 + NADPH + 3-oxo-octanoyl-ACP → NADP(+)_C21H28N7O17P3 + 3-hydroxyoctanoyl-ACP  (mitochondria)
   Genes: YALI1_F37498g [YALI1F37498g]

13. 3-hydroxyacyl-thioester dehydratase (trans-oct-2-enoyl-ACP) (R1402)
   3-hydroxyoctanoyl-ACP ⇌ H2O + trans-oct-2-enoyl-ACP  (mitochondria)
   Genes: COBRAProtein75 [YALI1A20089g]

14. enoyl-ACP reductase (octanoyl-ACP) (R1405), EC 1.3.1.104
   H+_p+1 + NADPH + trans-oct-2-enoyl-ACP → NADP(+)_C21H28N7O17P3 + octanoyl-ACP  (mitochondria)
   Genes: COBRAProtein76 [YALI1C26939g]

15. acetyl-CoA ACP transacylase (R78), EC 2.3.1.38, 1.3.1.104, 2.3.1.39
   acetyl-CoA + ACP1 ⇌ CoA + acetyl-ACP  (mitochondria)
   Genes: (YALI1_F38317g [YALI1F38317g] and COBRAProtein75 [YALI1A20089g] and COBRAProtein76 [YALI1C26939g] and YALI1_D18037g [YALI1D18037g]) or (YALI1_D32594g [YALI1D32594g] and YALI1_F37498g [YALI1F37498g] and YALI1_E22262g [YALI1E22262g])

16. acetyl-CoA carboxylase (R88), EC 6.4.1.2
   acetyl-CoA + ATP + bicarbonate + H+_p+1 → phosphate + ADP + malonyl-CoA  (cytoplasm)
   Genes: YALI1_C15991g [YALI1C15991g] and YALI1_E35955g [YALI1E35955g]

17. Acetyl-CoA:malonate CoA-transferase (R2003), EC 2.8.3.3
   acetyl-CoA + malonate + 2 H+_p+1 ⇌ acetate + malonyl-CoA  (cytoplasm)